EMBL GEMs Lactobacillus fermentum IFO 3956: Pyrimidine metabolism
Organism: Lactobacillus fermentum IFO 3956
3 reactions and 2 genes.
The model file names no subsystems; reactions are grouped by the subsystem or pathway that their identifiers have in BiGG, VMH, KEGG or MetaCyc, so a group may be only a fragment of its pathway.

1. DCMP deaminase, EC 3.5.4.12
   DCMP + H+ + H2O ⇌ DUMP + Ammonium  (cytosol)
   Genes: FA028_RS08010 [WP_003682078_1]

2. ITP:cytidine 5'-phosphotransferase, EC 2.7.1.48
   Cytidine + ITP → CMP + H+ + IDP  (cytosol)
   Genes: WP_012391468.1

3. Uridine kinase (ITP:Uridine), EC 2.7.1.48
   ITP + Uridine → H+ + IDP + UMP  (cytosol)
   Genes: WP_012391468.1

Genes: FA028_RS08010, WP_012391468.1